Ether lipid metabolism in Homo sapiens
Subsystem of blankName (MetNetComp/sbml2escher), a genome-scale metabolic model of Homo sapiens. It holds 16 reactions and 43 genes.

reaction | equation | compartment | EC | gene rule | PMID
MAR00703 | 2 H+ + 2 NADPH + palmitoyl-CoA → CoA + hexadecanol + 2 NADP+ | peroxisome | 1.2.1.2 | FAR2 or FAR1 | 15220348
MAR00706 | 1-palmitoyl-dihydroxyacetone-phosphate + hexadecanol → GO3P + H+ + palmitate | peroxisome | 2.3.1.42 | GNPAT | 10215861, 10692424, 10415121
MAR00705 | DHAP + palmitoyl-CoA → 1-palmitoyl-dihydroxyacetone-phosphate + CoA | peroxisome | 2.3.1.42 | GNPAT | 10215861, 9536089, 11237722, 8186247
MAR00708 | GO3P + H+ + NADPH → 1-hexadecylglycerol-3-phosphate + NADP+ | cytosol | 2.3.1.42 | GNPAT | 2335525
MAR07598: 1-Alkyl-2-acyl-sn-glycero-3-phosphate phosphohydrolase | 2-acyl-1-alkyl-sn-glycero-3-phosphate + H2O → 1-alkyl-2-acylglycerol + Pi | cytosol | 3.1.3.4 | PLPP1 or LPIN2 or PLPPR2 or PLPPR4 or PLPPR3 or LPIN3 or LPIN1 or PLPP2 or PLPP5 or PLPP3 or PLPP4 | -
MAR07600 | 1-alkyl-2-acylglycerol + CDP-choline → 1-radyl-2-acyl-sn-glycero-3-phosphocholine + CMP + H+ | cytosol | 2.7.8.2 | CHPT1 or CEPT1 | -
MAR07615: plasmanylcholine 2-acylhydrolase | 1-radyl-2-acyl-sn-glycero-3-phosphocholine + H2O → 1-organyl-2-lyso-sn-glycero-3-phosphocholine + H+ + fatty acid pool | cytosol | 3.1.1.4 | PLA2G10 or PLA2G3 or PLA2G4C or PLA2G4A or PLA2G2D or PLA2G12A or PLA2G5 or PLA2G2F or PLA2G4D or PLB1 or PLA2G4F or PLA2G1B or PLAAT3 or PLA2G6 or PLA2G4E or PLA2G2A or PLA2G2E or PLA2G4B | -
MAR07614: Acyl-CoA:1-alkyl-sn-glycero-3-phosphocholine O-acyltransferase | 1-organyl-2-lyso-sn-glycero-3-phosphocholine + acyl-CoA pool → 1-radyl-2-acyl-sn-glycero-3-phosphocholine + CoA | cytosol | 2.3.1.23 | LPCAT2 or LPCAT3 or LPCAT1 or LPCAT4 | -
MAR07604 | 1-alkenyl-2-acylglycerol + CDP-ethanolamine ⇌ CMP + H+ + O-1-alk-1-enyl-2-acyl-sn-glycero-3-phosphoethanolamine | cytosol | 2.7.8.1 | CEPT1 or SELENOI | -
MAR07603: plasmenylethanolamine 2-acylhydrolase | H2O + O-1-alk-1-enyl-2-acyl-sn-glycero-3-phosphoethanolamine → 1-(1-alkenyl)-sn-glycero-3-phosphoethanolamine + H+ + fatty acid pool | cytosol | 3.1.1.4 | PLA2G10 or PLA2G3 or PLA2G4C or PLA2G4A or PLA2G2D or PLA2G12A or PLA2G5 or PLA2G2F or PLA2G4D or PLB1 or PLA2G4F or PLA2G1B or PLAAT3 or PLA2G6 or PLA2G4E or PLA2G2A or PLA2G2E or PLA2G4B | -
MAR07602: Acyl-CoA:1-alkenylglycerophosphoethanolamine O-acyltransferase | 1-(1-alkenyl)-sn-glycero-3-phosphoethanolamine + acyl-CoA pool → CoA + O-1-alk-1-enyl-2-acyl-sn-glycero-3-phosphoethanolamine | cytosol | 2.3.1.23 | LPCAT2 or LPCAT3 or LPCAT1 or LPCAT4 | -
MAR07605 | H2O + O-1-alk-1-enyl-2-acyl-sn-glycero-3-phosphoethanolamine → 2-acyl-1-(1-alkenyl)-sn-glycero-3-phosphate + ethanolamine + H+ | cytosol | 3.1.4.4 | PLD1 or PLD2 | -
MAR07606: Lysoplasmalogen ethanolamine phosphohydrolase | 1-(1-alkenyl)-sn-glycero-3-phosphoethanolamine + H2O → 1-(1-alkenyl)-sn-glycerol + ethanolamine-phosphate + H+ | cytosol | 3.1.4.38 | ENPP6 | -
MAR07607: 1-(1-Alkenyl)-sn-glycero-3-phosphoethanolamine ethanolaminehydrolase | 1-(1-alkenyl)-sn-glycero-3-phosphoethanolamine + H+ + H2O → 1-(1-alkenyl)-sn-glycero-3-phosphate + ethanolamine | cytosol | 3.1.4.39 | ENPP2 | -
MAR07610: CDP-choline:1-alkyl-2-acetylglycerol cholinephosphotransferase | 1-alkyl-2-acetyl-sn-glycerol + CDP-choline ⇌ 2-acetyl-1-alkyl-sn-glycero-3-phosphocholine + CMP + H+ | cytosol | 2.7.8.2 | CHPT1 or CEPT1 | -
MAR10061: fatty acyl-CoA reduction | 2 H+ + 2 NADPH + acyl-CoA pool → CoA + 2 NADP+ + Hydroxy Alkyl Chain | peroxisome | - | FAR2 or FAR1 | -